Stanieria-Cyanosphaera (paromita98/RECONSTRUCTION-OF-GENOME-SCALE-METABOLIC-MODEL): icosapentaenoate biosynthesis III (8-desaturase, mammals)
Organism: Stanieria cyanosphaera
33 reactions.

- ATP + CoA + Butyrate => PPi + H+ + AMP + Butyryl-CoA in the cytosol. Butanoate:CoA ligase (AMP-forming) (EC 6.2.1.3), no gene assigned. KEGG R01176; MetaNetX MNXR106852.
- ATP + CoA + Palmitate => PPi + H+ + AMP + Palmitoyl-CoA in the cytosol. Palmitate:CoA ligase (AMP-forming) (EC 6.2.1.3), no gene assigned. KEGG R01280; MetaNetX MNXR99153.
- ATP + CoA + fa1 => PPi + AMP + fa1coa in the cytosol. FACOAL140(ISO) (EC 6.2.1.3), no gene assigned.
- ATP + CoA + fa4 => PPi + AMP + fa4coa in the cytosol. FACOAL150(anteiso) (EC 6.2.1.3), no gene assigned.
- ATP + CoA + fa3 => PPi + AMP + fa3coa in the cytosol. FACOAL150(ISO) (EC 6.2.1.3), no gene assigned.
- ATP + CoA + fa6 => PPi + AMP + fa6coa in the cytosol. FACOAL160(ISO) (EC 6.2.1.3), no gene assigned.
- ATP + CoA + fa12 => PPi + AMP + fa12coa in the cytosol. FACOAL170(anteiso) (EC 6.2.1.3), no gene assigned.
- ATP + CoA + fa11 => PPi + AMP + fa11coa in the cytosol. FACOAL170(ISO) (EC 6.2.1.3), no gene assigned.
- ATP + CoA + Myristic acid => PPi + H+ + AMP + Myristoyl-CoA in the cytosol. acyl-coenzyme A ligase (EC 6.2.1.3), no gene assigned.
- ATP [cytosol] + CoA [cytosol] + H+ [extracellular space] + Decanoate [extracellular space] => PPi [cytosol] + 2 H+ [cytosol] + AMP [cytosol] + Decanoyl-CoA [cytosol]. fatty-acid-CoA ligase (decanoate transport via vectoral Co-A coupling) (EC 6.2.1.3), no gene assigned.
- ATP [cytosol] + CoA [cytosol] + H+ [extracellular space] + ddca [extracellular space] => PPi [cytosol] + 2 H+ [cytosol] + AMP [cytosol] + Lauroyl-CoA [cytosol]. fatty-acid-CoA ligase (dodecanoate transport via vectoral Co-A coupling) (EC 6.2.1.3), no gene assigned.
- ATP [cytosol] + CoA [cytosol] + H+ [extracellular space] + Myristic acid [extracellular space] => PPi [cytosol] + 2 H+ [cytosol] + AMP [cytosol] + Myristoyl-CoA [cytosol]. fatty-acid-CoA ligase (tetradecanoate transport via vectoral Co-A coupling) (EC 6.2.1.3), no gene assigned.
- ATP [cytosol] + CoA [cytosol] + H+ [extracellular space] + tetradecenoate [extracellular space] => PPi [cytosol] + H+ [cytosol] + AMP [cytosol] + Tetradecenoyl-CoA [cytosol]. fatty-acid-CoA ligase (tetradecenoate transport via vectoral Co-A coupling) (EC 6.2.1.3), no gene assigned.
- ATP [cytosol] + CoA [cytosol] + H+ [extracellular space] + Palmitate [extracellular space] => PPi [cytosol] + 2 H+ [cytosol] + AMP [cytosol] + Palmitoyl-CoA [cytosol]. fatty-acid-CoA ligase (hexadecanoate transport via vectoral Co-A coupling) (EC 6.2.1.3), no gene assigned.
- ATP [cytosol] + CoA [cytosol] + H+ [extracellular space] + hexadecenoate [extracellular space] => PPi [cytosol] + H+ [cytosol] + AMP [cytosol] + Hexadecenoyl-CoA [cytosol]. fatty-acid-CoA ligase (hexadecenoate transport via vectoral Co-A coupling) (EC 6.2.1.3), no gene assigned.
- ATP [cytosol] + CoA [cytosol] + H+ [extracellular space] + ocdca [extracellular space] => PPi [cytosol] + 2 H+ [cytosol] + AMP [cytosol] + strcoa [cytosol]. fatty-acid-CoA ligase (octadecanoate transport via vectoral Co-A coupling) (EC 6.2.1.3), no gene assigned.
- ATP [cytosol] + CoA [cytosol] + H+ [extracellular space] + octadecenoate [extracellular space] => PPi [cytosol] + H+ [cytosol] + AMP [cytosol] + Octadecenoyl-CoA [cytosol]. fatty-acid-CoA ligase (octadecenoate transport via vectoral Co-A coupling) (EC 6.2.1.3), no gene assigned.
- ATP [cytosol] + CoA [cytosol] + H+ [extracellular space] + Hexanoate [extracellular space] => PPi [cytosol] + 2 H+ [cytosol] + AMP [cytosol] + Hexanoyl-CoA [cytosol]. fatty-acid-CoA ligase (hexanoate transport via vectoral Co-A coupling) (EC 6.2.1.3), no gene assigned.
- ATP [cytosol] + CoA [cytosol] + H+ [extracellular space] + octanoate [extracellular space] => PPi [cytosol] + 2 H+ [cytosol] + AMP [cytosol] + Octanoyl-CoA [cytosol]. fatty-acid-CoA ligase (octanoate transport via vectoral Co-A coupling) (EC 6.2.1.3), no gene assigned.
- ATP + CoA + octanoate => PPi + H+ + AMP + Octanoyl-CoA in the cytosol. octanoyl-CoA ligase (EC 6.2.1.3), no gene assigned. MetaNetX MNXR99205.
- ATP + CoA + octadecynoate => PPi + AMP + Octadecynoyl-CoA in the cytosol. fatty-acid--CoA ligase (octadecynoate) (EC 6.2.1.3), no gene assigned.
- ATP + CoA + ocdca => PPi + H+ + AMP + strcoa in the cytosol. acyl-coenzyme A ligase (EC 6.2.1.3), no gene assigned. MetaNetX MNXR99164.
- ATP + CoA + ddca => PPi + H+ + AMP + Lauroyl-CoA in the cytosol. acyl-coenzyme A ligase (EC 6.2.1.3), no gene assigned. MetaNetX MNXR120051.
- ATP + CoA + Decanoate => PPi + H+ + AMP + Decanoyl-CoA in the cytosol. fatty-acid--CoA ligase (decanoate), peroxisomal (EC 6.2.1.3), no gene assigned. MetaNetX MNXR118203.
- ATP + CoA + Fatty acid (Iso-C16:1) <=> PPi + H+ + AMP + Iso-C16:1 CoA in the cytosol. fatty-acid--CoA ligase (Iso-C16:1) (EC 6.2.1.3), no gene assigned.
- ATP + CoA + Fatty acid (Anteiso-C17:1) <=> PPi + H+ + AMP + Anteiso-C17:1 CoA in the cytosol. fatty-acid--CoA ligase (anteiso-C17:1) (EC 6.2.1.3), no gene assigned.
- ATP + CoA + Fatty acid (Iso-C17:1) <=> PPi + H+ + AMP + Iso-C17:1 CoA in the cytosol. fatty-acid--CoA ligase (Iso-C17:1) (EC 6.2.1.3), no gene assigned.
- ATP + CoA + fa1 => PPi + AMP + Iso-C14:0 CoA in the cytosol. fatty-acid--CoA ligase (Iso-C14:0) (EC 6.2.1.3), no gene assigned.
- ATP + CoA + fa4 => PPi + AMP + Anteiso-C15:0 CoA in the cytosol. fatty-acid--CoA ligase (anteiso-C15:0) (EC 6.2.1.3), no gene assigned.
- ATP + CoA + fa3 => PPi + AMP + Iso-C15:0 CoA in the cytosol. fatty-acid--CoA ligase (Iso-C15:0) (EC 6.2.1.3), no gene assigned.
- ATP + CoA + fa6 => PPi + AMP + Iso-C16:0 CoA in the cytosol. fatty-acid--CoA ligase (Iso-C16:0) (EC 6.2.1.3), no gene assigned.
- ATP + CoA + fa11 => PPi + AMP + Iso-C17:0 CoA in the cytosol. fatty-acid--CoA ligase (Iso-C17:0) (EC 6.2.1.3), no gene assigned.
- ATP + CoA + Oleate => PPi + H+ + AMP + cis-octadec-9-enoyl-coa in the cytosol. acyl coa transferase (c18:1(c9)) (EC 6.2.1.3), no gene assigned. MetaNetX MNXR122919.